Cell Envelope Biosynthesis in an organism or community that the file does not name
Subsystem of MegaModel for ASV00239 from 2 GCFs (ModelSEED/ProjectNotebooks), a genome-scale metabolic model of an organism or community that the file does not name. It holds 32 reactions and 21 genes.
The model file names no subsystems; reactions are grouped by the subsystem or pathway that their identifiers have in BiGG, VMH, KEGG or MetaCyc, so a group may be only a fragment of its pathway.

1. 3-oxoacyl-[acyl-carrier-protein] reductase (n-C4:0), EC 1.1.1.100
   Acetoacetyl-ACP + H+ + NADPH <=> (3R)-3-Hydroxyacyl-[acyl-carrier protein] + NADP+  (cytosol)
   Genes: ADH66_RS00365 or ADH66_RS00190
   MetaNetX MNXR74285

2. 3-oxoacyl-[acyl-carrier-protein] synthase (n-C10:0), EC 2.3.1.41
   Malonyl-[acyl-carrier protein] + Octanoyl-ACP (n-C8:0ACP) + H+ => CO2 + 3-Oxodecanoyl-[acyl-carrier protein] + acyl carrier protein  (cytosol)
   Genes: ADH66_RS00185 and ADH66_RS00205
   MetaNetX MNXR81380

3. 3-oxoacyl-[acyl-carrier-protein] reductase (n-C10:0), EC 1.1.1.100
   3-Oxodecanoyl-[acyl-carrier protein] + H+ + NADPH <=> (R)-3-Hydroxydecanoyl-[acyl-carrier protein] + NADP+  (cytosol)
   Genes: ADH66_RS00190 or ADH66_RS00365
   MetaNetX MNXR68183

4. 3-oxoacyl-[acyl-carrier-protein] synthase (n-C12:0), EC 2.3.1.41
   Decanoyl-ACP (n-C10:0ACP) + H+ + Malonyl-[acyl-carrier protein] => 3-Oxododecanoyl-[acyl-carrier protein] + acyl carrier protein + CO2  (cytosol)
   Genes: ADH66_RS00185 and ADH66_RS00205
   MetaNetX MNXR81381

5. 3-oxoacyl-[acyl-carrier-protein] reductase (n-C12:0), EC 1.1.1.100
   3-Oxododecanoyl-[acyl-carrier protein] + H+ + NADPH <=> (R)-3-Hydroxydodecanoyl-[acyl-carrier protein] + NADP+  (cytosol)
   Genes: ADH66_RS00365 or ADH66_RS00190
   MetaNetX MNXR68184

6. 3-oxoacyl-[acyl-carrier-protein] synthase (n-C14:0), EC 2.3.1.41
   Dodecanoyl-ACP (n-C12:0ACP) + H+ + Malonyl-[acyl-carrier protein] => 3-Oxotetradecanoyl-[acyl-carrier protein] + acyl carrier protein + CO2  (cytosol)
   Genes: ADH66_RS00185 and ADH66_RS00205
   MetaNetX MNXR81382

7. 3-oxoacyl-[acyl-carrier-protein] reductase (n-C14:0), EC 1.1.1.100
   3-Oxotetradecanoyl-[acyl-carrier protein] + H+ + NADPH <=> (R)-3-Hydroxytetradecanoyl-[acyl-carrier protein] + NADP+  (cytosol)
   Genes: ADH66_RS00190 or ADH66_RS00365
   MetaNetX MNXR68185

8. 3-oxoacyl-[acyl-carrier-protein] synthase (n-C16:0), EC 2.3.1.41
   Myristoyl-ACP (n-C14:0ACP) + H+ + Malonyl-[acyl-carrier protein] => 3-Oxohexadecanoyl-[acyl-carrier protein] + acyl carrier protein + CO2  (cytosol)
   Genes: ADH66_RS00205 and ADH66_RS00185
   MetaNetX MNXR81383

9. 3-oxoacyl-[acyl-carrier-protein] reductase (n-C16:0), EC 1.1.1.100
   3-Oxohexadecanoyl-[acyl-carrier protein] + H+ + NADPH <=> R-3-hydroxypalmitoyl-[acyl-carrier protein] + NADP+  (cytosol)
   Genes: ADH66_RS00365 or ADH66_RS00190
   MetaNetX MNXR68186

10. 3-oxoacyl-[acyl-carrier-protein] synthase (n-C18:0), EC 2.3.1.41
   Palmitoyl-ACP (n-C16:0ACP) + H+ + Malonyl-[acyl-carrier protein] => 3-Oxooctadecanoyl-[acyl-carrier protein] + acyl carrier protein + CO2  (cytosol)
   Genes: ADH66_RS00205 and ADH66_RS00185
   MetaNetX MNXR79893

11. 3-oxoacyl-[acyl-carrier-protein] reductase (n-C18:0), EC 1.1.1.100
   3-Oxooctadecanoyl-[acyl-carrier protein] + H+ + NADPH <=> (R)-3-Hydroxyoctadecanoyl-[acyl-carrier protein] + NADP+  (cytosol)
   Genes: ADH66_RS00190 or ADH66_RS00365
   MetaNetX MNXR27735

12. 3-oxoacyl-[acyl-carrier-protein] synthase (n-C6:0), EC 2.3.1.41
   Butyryl-ACP (n-C4:0ACP) + H+ + Malonyl-[acyl-carrier protein] => 3-Oxohexanoyl-[acyl-carrier protein] + acyl carrier protein + CO2  (cytosol)
   Genes: ADH66_RS00205 and ADH66_RS00185
   MetaNetX MNXR81385

13. 3-oxoacyl-[acyl-carrier-protein] reductase (n-C6:0), EC 1.1.1.100
   3-Oxohexanoyl-[acyl-carrier protein] + H+ + NADPH <=> (R)-3-Hydroxyhexanoyl-[acyl-carrier protein] + NADP+  (cytosol)
   Genes: ADH66_RS00190 or ADH66_RS00365
   MetaNetX MNXR68190

14. 3-oxoacyl-[acyl-carrier-protein] synthase (n-C8:0), EC 2.3.1.41
   Hexanoyl-ACP (n-C6:0ACP) + H+ + Malonyl-[acyl-carrier protein] => 3-Oxooctanoyl-[acyl-carrier protein] + acyl carrier protein + CO2  (cytosol)
   Genes: ADH66_RS00205 and ADH66_RS00185
   MetaNetX MNXR81386

15. 3-oxoacyl-[acyl-carrier-protein] reductase (n-C8:0), EC 1.1.1.100
   3-Oxooctanoyl-[acyl-carrier protein] + H+ + NADPH <=> (R)-3-Hydroxyoctanoyl-[acyl-carrier protein] + NADP+  (cytosol)
   Genes: ADH66_RS00190 or ADH66_RS00365
   MetaNetX MNXR68191

16. glucosamine-1-phosphate N-acetyltransferase, EC 2.3.1.157
   D-Glucosamine 1-phosphate + Acetyl-CoA => N-Acetyl-D-glucosamine 1-phosphate + CoA + H+  (cytosol)
   Genes: ADH66_RS02540 and unknown gene
   MetaNetX MNXR2417

17. UDP-N-Acetylglucosamine Diphosphorylase, EC 2.7.7.23
   N-Acetyl-D-glucosamine 1-phosphate + H+ + UTP => Diphosphate + UDP-N-acetyl-alpha-D-glucosamine(2-)  (cytosol)
   Genes: unknown gene and ADH66_RS02540
   MetaNetX MNXR105033

18. UDP-N-acetylglucosamine:undecaprenylphosphate N-acetylglucosamine -1-phosphate transferase, EC 2.7.8.33
   UDP-N-acetyl-alpha-D-glucosamine(2-) + Undecaprenyl phosphate => UMP + Undecaprenyl diphospho N-acetyl-glucosamine  (cytosol)
   MetaNetX MNXR81467

19. UDP-N-acetylglucosamine 2-epimerase, EC 5.1.3.14
   UDP-N-acetyl-alpha-D-glucosamine(2-) <=> UDP-N-acetyl-D-mannosamine  (cytosol)
   Genes: ADH66_RS02225
   MetaNetX MNXR55976

20. UDP-N-acetylglucosamine-N-acetylmuramyl-(pentapeptide)pyrophosphoryl-undecaprenol N-acetylglucosamine transferase, EC 2.4.1.227
   UDP-N-acetyl-alpha-D-glucosamine(2-) + Undecaprenyl-diphospho-N-acetylmuramoyl-L-alanyl-D-glutamyl-meso-2,6-diaminopimeloyl-D-alanyl-D-alanine => H+ + Undecaprenyl-diphospho-N-acetylmuramoyl-(N-acetylglucosamine)-L-ala-D-glu-meso-2,6-diaminopimeloyl-D-ala-D-ala + UDP  (cytosol)
   Genes: ADH66_RS13785
   MetaNetX MNXR55985

21. Glucose-1-Phosphate Thymidylyltransferase, EC 2.7.7.24
   dTTP + D-Glucose 1-phosphate + H+ => dTDP-glucose(2-) + Diphosphate  (cytosol)
   Genes: ADH66_RS07330
   MetaNetX MNXR69063

22. DTDPglucose 4, 6-Dehydratase, EC 4.2.1.46
   dTDP-glucose(2-) => dTDP-4-dehydro-6-deoxy-alpha-D-glucose(2-) + H2O  (cytosol)
   Genes: ADH66_RS17615 or ADH66_RS07345 or ADH66_RS07320
   MetaNetX MNXR5009

23. Glutamine-Fructose-6-Phosphate Transaminase, EC 2.6.1.16
   D-Fructose 6-phosphate + L-glutamine => D-Glucosamine 6-phosphate + L-glutamate  (cytosol)
   Genes: ADH66_RS14010
   MetaNetX MNXR100107

24. phosphoglucosamine mutase, EC 5.4.2.10
   D-Glucosamine 1-phosphate <=> D-Glucosamine 6-phosphate  (cytosol)
   Genes: ADH66_RS17655
   MetaNetX MNXR4183

25. glutamate racemase, EC 5.1.1.3
   D-Glutamate <=> L-glutamate  (cytosol)
   Genes: ADH66_RS14085
   MetaNetX MNXR31606

26. UDP-N-acetylenolpyruvoylglucosamine reductase, EC 1.1.1.158
   H+ + NADPH + UDP-N-acetyl-3-O-(1-carboxyvinyl)-D-glucosamine => NADP+ + UDP-N-acetylmuramate  (cytosol)
   Genes: ADH66_RS09375
   MetaNetX MNXR55988

27. UDP-N-acetylmuramoyl-L-alanine synthetase, EC 6.3.2.8
   UDP-N-acetylmuramate + L-alanine + ATP => ADP + H+ + phosphate + UDP-N-acetylmuramoyl-L-alanine  (cytosol)
   Genes: ADH66_RS08465 or ADH66_RS02475
   MetaNetX MNXR55986

28. UDP-N-acetylmuramoyl-L-alanyl-D-glutamate synthetase, EC 6.3.2.9
   UDP-N-acetylmuramoyl-L-alanine + ATP + D-Glutamate => ADP + H+ + phosphate + UDP-N-acetylmuramoyl-L-alanyl-D-glutamate  (cytosol)
   Genes: ADH66_RS01915
   MetaNetX MNXR5205

29. UDP-N-acetylmuramoyl-L-alanyl-D-glutamyl-meso-2,6-diaminopimelate synthetase, EC 6.3.2.13
   UDP-N-acetylmuramoyl-L-alanyl-D-glutamate + meso-2,6-Diaminoheptanedioate + ATP => UDP-N-acetylmuramoyl-L-alanyl-D-gamma-glutamyl-meso-2,6-diaminopimelate + ADP + H+ + phosphate  (cytosol)
   Genes: ADH66_RS01860
   MetaNetX MNXR5186

30. UDP-N-acetylmuramoyl-L-alanyl-D-glutamyl-meso-2,6-diaminopimeloyl-D-alanyl-D-alanine synthetase, EC 6.3.2.15
   D-Alanyl-D-alanine + ATP + UDP-N-acetylmuramoyl-L-alanyl-D-gamma-glutamyl-meso-2,6-diaminopimelate => ADP + H+ + phosphate + UDP-N-acetylmuramoyl-L-alanyl-D-glutamyl-meso-2,6-diaminopimeloyl-D-alanyl-D-alanine  (cytosol)
   MetaNetX MNXR5251

31. phospho-N-acetylmuramoyl-pentapeptide-transferase (meso-2,6-diaminopimelate), EC 2.7.8.13
   UDP-N-acetylmuramoyl-L-alanyl-D-glutamyl-meso-2,6-diaminopimeloyl-D-alanyl-D-alanine + Undecaprenyl phosphate => Undecaprenyl-diphospho-N-acetylmuramoyl-L-alanyl-D-glutamyl-meso-2,6-diaminopimeloyl-D-alanyl-D-alanine + UMP  (cytosol)
   Genes: ADH66_RS13795
   MetaNetX MNXR4101

32. undecaprenyl-diphosphatase, EC 3.6.1.27
   H2O + Undecaprenyl diphosphate => H+ + phosphate + Undecaprenyl phosphate  (cytosol)
   Genes: ADH66_RS07535
   MetaNetX MNXR55989